One subsystem of phaeogem Ectocarpus sp3 FEMALE, a genome-scale metabolic model of Ectocarpus: 3 reactions and 5 genes.

1. Geranylgeranyl-diphosphate:geranylgeranyl-diphosphate
   2 geranylgeranyl diphosphate -> prephytoene diphosphate + diphosphate  (cytosol)
   Genes: Ecto_sp3_F_contig19240_5604_1 and Ecto_sp3_F_contig4418_11493_1

2. 15-cis-zeta-carotene isomerase
   9,15,9'-tri-cis-ζ-carotene <-> 9,9'-di-cis-ζ-carotene  (cytosol)
   Genes: (Ecto_sp3_F_contig29895_8802_1) or (Ecto_sp3_F_contig8209_16407_1)

3. rxn07343
   prolycopene -> all-trans-lycopene  (cytosol)
   Genes: Ecto_sp3_F_contig6764_14843_1

Subsystem: trans-lycopene biosynthesis II (oxygenic phototrophs and green sulfur bacteria)